Gut microbiome atlas model msp_0517: Cysteine and methionine metabolism
Organism: Bacteroidales bacterium H10 (metagenomic species pangenome msp_0517)
19 reactions.
The model file names no subsystems; reactions are grouped by the subsystem or pathway that their identifiers have in BiGG, VMH, KEGG or MetaCyc, so a group may be only a fragment of its pathway.

reaction | equation | compartment | EC | gene rule | PMID
serine O-acetyltransferase | Acetyl-CoA + L-Serine → CoA + O-Acetyl-L-serine | cytosol | 2.3.1.30 | - | -
L-Serine hydro-lyase (deaminating) | L-Serine ⇌ H2O + Dehydroalanine | cytosol | 4.3.1.17 | - | -
L-Cysteine L-homocysteine-lyase (deaminating) | H2O + L-Cysteine → NH3 + Pyruvate + H2S | cytosol | 4.1.99.1, 4.4.1.1, 4.4.1.8 | - | -
O-Acetyl-L-homoserine acetate-lyase (adding methanethiol) | H2S + O-Acetyl-L-homoserine → Acetate + H+ + Homocysteine | cytosol | 2.5.1.49, 4.2.99.8, 4.2.99.10 | - | -
5-Methyltetrahydrofolate:L-homocysteine S-methyltransferase | 5-Methyltetrahydrofolate + Homocysteine → L-Methionine + Tetrahydrofolate | cytosol | 2.1.1.13, 2.1.1.14 | - | -
ATP:L-methione S-adenosyltransferase | H2O + ATP + L-Methionine ⇌ Phosphate + PPi + S-Adenosyl-L-methionine | cytosol | 2.5.1.6 | - | -
S-Adenosyl-L-methionine carboxy-lyase | S-Adenosyl-L-methionine + H+ → CO2 + S-Adenosylmethioninamine | cytosol | 4.1.1.50 | - | -
S-Adenosyl-L-methionine:DNA (cytosine-5-)-methyltransferase | S-Adenosyl-L-methionine + DNA cytosine → S-Adenosyl-homocysteine + H+ + DNA 5-methylcytosine | cytosol | 2.1.1.37 | - | -
S-Adenosyl-L-homocysteine homocysteinylribohydrolase | H2O + S-Adenosyl-homocysteine ⇌ Adenine + S-Ribosylhomocysteine | cytosol | 3.2.2.9 | - | -
Methylthioadenosine methylthioribohydrolase | H2O + 5-Methylthioadenosine ⇌ Adenine + 5-Methylthio-D-ribose | cytosol | 3.2.2.16, 3.2.2.9 | - | -
L-Cysteine:oxygen oxidoreductase | O2 + L-Cysteine → H+ + 3-Sulfinoalanine | cytosol | 1.13.11.20 | - | -
3-Sulfino-L-alanine 4-carboxy-lyase | H+ + 3-Sulfinoalanine ⇌ L-Alanine + Sulfur dioxide | cytosol | 4.1.1.12 | - | -
Acetyl-CoA:L-homoserine O-acetyltransferase | Acetyl-CoA + L-Homoserine → CoA + O-Acetyl-L-homoserine | cytosol | 2.3.1.31 | - | -
O-Acetyl-L-homoserine acetate-lyase (adding methanethiol) | H2S2O3 + O-Acetyl-L-homoserine + trdrd → Acetate + Sulfite + Homocysteine + trdox | cytosol | 2.5.1.49 | - | -
Succinyl-CoA:L-homoserine O-succinyltransferase | Succinyl-CoA + L-Homoserine → CoA + O-Succinyl-L-homoserine | cytosol | 2.3.1.46 | - | -
L-cysteate bisulfite-lyase (deaminating) | H2O + L-Cysteate → NH3 + Pyruvate + Sulfite | cytosol | 4.4.1.25 | - | -
L-Cysteine:2-oxoglutarate aminotransferase | 2-Oxoglutarate + L-Cysteine ⇌ L-Glutamate + Mercaptopyruvate | cytosol | 2.6.1.3, 2.6.1.1 | - | -
L-Cysteate:2-oxoglutarate aminotransferase | 2-Oxoglutarate + L-Cysteate ⇌ L-Glutamate + 3-Sulfopyruvate | cytosol | 2.6.1.1 | - | -
3-Sulfino-L-alanine:2-oxoglutarate aminotransferase | L-Glutamate + 3-Sulfinopyruvate → 2-Oxoglutarate + 3-Sulfinoalanine | cytosol | 2.6.1.1 | - | -